One subsystem of KBase model GCF_000178875.2, a genome-scale metabolic model of Shewanella baltica OS678: 15 reactions and 14 genes.
The model file names no subsystems; reactions are grouped by the subsystem or pathway that their identifiers have in BiGG, VMH, KEGG or MetaCyc, so a group may be only a fragment of its pathway.

1. 5-Amino-2-oxopentanoate:2-oxoglutarate aminotransferase, EC 2.6.1.9
   2-Oxoglutarate + L-histidinol-phosphate ⇌ L-Glutamate + imidazole acetol-phosphate  (cytosol)
   Genes: hisC
   KEGG R03243

2. N-Formimino-L-glutamate formiminohydrolase, EC 3.5.3.8
   L-Glutamate + Formamide → H2O + N-Formimino-L-glutamate  (cytosol)
   Genes: SBAL678_RS25610
   KEGG R02285

3. 1-(5-phospho-D-ribosyl)-ATP:diphosphate phospho-alpha-D-ribosyl-transferase, EC 2.4.2.17
   ATP + PRPP → PPi + H+ + Phosphoribosyl-ATP  (cytosol)
   Genes: hisG
   KEGG R01071

4. Phosphoribosyl-ATP pyrophosphohydrolase, EC 3.6.1.31
   H2O + Phosphoribosyl-ATP → PPi + 2 H+ + Phosphoribosyl-AMP  (cytosol)
   Genes: hisIE
   KEGG R04035

5. 1-(5-phospho-D-ribosyl)-AMP 1,6-hydrolase, EC 3.5.4.19
   H2O + Phosphoribosyl-AMP ⇌ phosphoribosylformiminoaicar-phosphate  (cytosol)
   Genes: hisIE
   KEGG R04037

6. N-(5'-Phospho-D-ribosylformimino)-5-amino-1- (5''-phospho-D-ribosyl)-4-imidazolecarboxamide ketol-isomerase, EC 5.3.1.16
   H+ + phosphoribosylformiminoaicar-phosphate ⇌ phosphoribulosylformimino-AICAR-phosphate  (cytosol)
   Genes: hisA
   KEGG R04640

7. Imidazole-glycerol-3-phosphate synthase, EC 2.4.2.-, 4.1.3.-, 4.3.2.10
   L-Glutamine + phosphoribulosylformimino-AICAR-phosphate → L-Glutamate + 2 H+ + D-erythro-imidazol-glycerol-phosphate + AICAR  (cytosol)
   Genes: hisH and hisF
   KEGG R04558

8. D-erythro-1-(Imidazol-4-yl)glycerol 3-phosphate hydro-lyase, EC 4.2.1.19
   D-erythro-imidazol-glycerol-phosphate → H2O + imidazole acetol-phosphate  (cytosol)
   Genes: hisB
   KEGG R03457

9. L-Histidinol-phosphate phosphohydrolase, EC 3.1.3.15
   H2O + L-histidinol-phosphate → Phosphate + L-Histidinol  (cytosol)
   Genes: hisB
   KEGG R03013

10. L-Histidinol:NAD+ oxidoreductase, EC 1.1.1.23
   NAD + L-Histidinol ⇌ NADH + H+ + L-Histidinal  (cytosol)
   Genes: hisD
   KEGG R03012

11. L-Histidinal:NAD+ oxidoreductase, EC 1.1.1.23
   H2O + NAD + L-Histidinal → NADH + 2 H+ + L-Histidine  (cytosol)
   Genes: hisD
   KEGG R01163

12. L-histidine ammonia-lyase (urocanate-forming), EC 4.3.1.3
   L-Histidine → NH3 + Urocanate  (cytosol)
   Genes: hutH
   KEGG R01168

13. 4,5-Dihydro-4-oxo-5-imidazolepropanoate hydro-lyase, EC 4.2.1.49
   H+ + 4-Imidazolone-5-propanoate ⇌ H2O + Urocanate  (cytosol)
   Genes: hutU
   KEGG R02914

14. 4-imidazolone-5-propanoate amidohydrolase, EC 3.5.2.7
   H2O + H+ + 4-Imidazolone-5-propanoate → N-Formimino-L-glutamate  (cytosol)
   Genes: hutI
   KEGG R02288

15. Imidazole acetaldehyde:NAD+ oxidoreductase, EC 1.2.1.3
   H2O + NAD + Imidazole acetaldehyde → NADH + 2 H+ + 4-Imidazoleacetate  (cytosol)
   Genes: SBAL678_RS28670 and exaC
   KEGG R04065

Subsystem: Histidine metabolism